# Butanoate metabolism - Listeria ivanovii WSLC3009
KEGG pathway liw00650
Organism: Listeria ivanovii WSLC3009 (Prokaryotes > Bacteria > Bacilli > Listeria)
Derived from the reference map by orthology, which does not show that the pathway is active here.
Class: Metabolism > Carbohydrate metabolism

[GABA (gamma-Aminobutyrate) shunt (module M00027, partly present)]
(1) L-Glutamate => 4-Aminobutanoate. L-Glutamate <=> 4-Aminobutanoate + CO2 (R00261, EC 4.1.1.15). Catalysed by glutamate decarboxylase: AX25_12120, AX25_12540.
(2) 4-Aminobutanoate <=> Succinate semialdehyde. Reaction R01648 or R10178. No gene is listed for this step.
(3) Succinate semialdehyde => Succinate. Succinate semialdehyde + NAD+ + H2O <=> Succinate + NADH + H+ (R00713, EC 1.2.1.16). Catalysed by succinate-semialdehyde dehydrogenase / glutarate-semialdehyde dehydrogenase: gabD (AX25_04670). Alternatively: Succinate semialdehyde + NADP+ + H2O <=> Succinate + NADPH + H+ (R00714, EC 1.2.1.16, 1.2.1.79). Catalysed by succinate-semialdehyde dehydrogenase / glutarate-semialdehyde dehydrogenase: gabD.

[Further reactions]
* Acetyl-CoA <=> Acetoacetyl-CoA. 2 Acetyl-CoA <=> CoA + Acetoacetyl-CoA (R00238, EC 2.3.1.9). Catalysed by acetyl-CoA C-acetyltransferase: AX25_07360.
* Acetoacetyl-CoA + Acetyl-CoA => (S)-3-Hydroxy-3-methylglutaryl-CoA. (S)-3-Hydroxy-3-methylglutaryl-CoA + CoA <=> Acetyl-CoA + H2O + Acetoacetyl-CoA (R01978, EC 2.3.3.10). Catalysed by hydroxymethylglutaryl-CoA synthase: AX25_07365.
* Pyruvate => Acetyl-CoA. Acetyl-CoA + Formate <=> CoA + Pyruvate (R00212, EC 2.3.1.54). Catalysed by formate C-acetyltransferase: AX25_07275, AX25_10165.
* Pyruvate => (S)-2-Acetolactate. (S)-2-Acetolactate + CO2 <=> 2 Pyruvate (R00226, EC 2.2.1.6). Catalysed by acetolactate synthase I/II/III large subunit: AX25_10505, AX25_10615; acetolactate synthase I/III small subunit: AX25_10510.
* (S)-2-Acetolactate => (R)-Acetoin. (S)-2-Acetolactate <=> (R)-Acetoin + CO2 (R02948, EC 4.1.1.5). Catalysed by acetolactate decarboxylase: AX25_10545.
* Pyruvate => Acetyl-CoA. 2 Reduced ferredoxin + Acetyl-CoA + CO2 + 2 H+ <=> 2 Oxidized ferredoxin + Pyruvate + CoA (R01196, EC 1.2.7.1). Catalysed by pyruvate-ferredoxin/flavodoxin oxidoreductase: AX25_04205.
* Butanal => Butanoyl-CoA. Butanal + CoA + NAD+ <=> Butanoyl-CoA + NADH + H+ (R01172, EC 1.2.1.10). Catalysed by acetaldehyde dehydrogenase (acetylating): AX25_05995; acetaldehyde dehydrogenase / alcohol dehydrogenase: AX25_08525.
* Butanoyl-CoA <=> Butanoylphosphate. Butanoyl-CoA + Orthophosphate <=> CoA + Butanoylphosphate (R01174, EC 2.3.1.19). Catalysed by phosphate butyryltransferase: AX25_07080.
* Butanoic acid <=> Butanoylphosphate. ATP + Butanoic acid <=> ADP + Butanoylphosphate (R01688, EC 2.7.2.7). Catalysed by butyrate kinase: AX25_07085.

[Compounds on the reference map, across all species]
Pyruvate; Acetyl-CoA; L-Glutamate; 2-Oxoglutarate; Succinate; Succinyl-CoA; Fumarate; Methanol; Butanoyl-CoA; Acetoacetate; Acetone; Succinate semialdehyde; Butanoic acid; Acetoacetyl-CoA; 4-Aminobutanoate; (S)-3-Hydroxy-3-methylglutaryl-CoA; (R)-Malate; Diacetyl; (R)-Acetoin; Crotonoyl-CoA; 4-Hydroxybutanoic acid; (R)-3-Hydroxybutanoate; (S)-3-Hydroxybutanoyl-CoA; Maleic acid; Butanal; (S)-Acetoin; Propan-2-ol; Vinylacetyl-CoA; Glutaconyl-1-CoA; Butanoylphosphate; 2-Hydroxyglutarate; (R,R)-Butane-2,3-diol; (S,S)-Butane-2,3-diol; 2-Hydroxyglutaryl-CoA; (R)-3-Hydroxybutanoyl-CoA; (R)-3-((R)-3-Hydroxybutanoyloxy)butanoate; (S)-2-Acetolactate; 1-Butanol; Poly-beta-hydroxybutyrate; 3-Butynoate; 3-Butyn-1-al; 3-Butyn-1-ol; 4-Hydroxybutyryl-CoA; Methyl acetate; meso-2,3-Butanediol; Propane; Butane

[Related pathways]
* Glycolysis / Gluconeogenesis; Citrate cycle (TCA cycle); Alanine, aspartate and glutamate metabolism; Arginine and proline metabolism; Pyruvate metabolism; Vitamin B6 metabolism
